One subsystem of Morganella_morganii_subsp_morganii_KT (opencobra/cobratoolbox), a genome-scale metabolic model of Morganella morganii: 6 reactions and 6 genes.

- 2-Dehydro-3-deoxy-D-galactonate 6-phosphate <-> pyruvate + Glyceraldehyde 3-phosphate in the cytosol. 2-dehydro-3-deoxy-6-phosphogalactonate aldolase (EC 4.1.2.21, 4.1.2.55), encoded by g.24411.CDS.1059.
- D-Tagatose 1,6-biphosphate <-> Dihydroxyacetone phosphate + Glyceraldehyde 3-phosphate in the cytosol. Tagatose-bisphosphate aldolase (EC 4.1.2.40), encoded by g.24411.CDS.2700.
- ATP + D-Galactose -> H+ + ADP + (2R,3R,4S,5R,6R)-3,4,5-trihydroxy-6-(hydroxymethyl)oxan-2-yl phosphate in the cytosol. galactokinase, encoded by g.24411.CDS.3410.
- H+ + UTP + (2R,3R,4S,5R,6R)-3,4,5-trihydroxy-6-(hydroxymethyl)oxan-2-yl phosphate <-> Diphosphate + UDP-D-galactose(2-) in the cytosol. galactose-1-phosphate uridylyltransferase (EC 2.7.7.10, 2.7.7.64), encoded by g.24411.CDS.3498.
- UDPglucose <-> UDP-D-galactose(2-) in the cytosol. UDPglucose 4-epimerase (EC 5.1.3.2), encoded by g.24411.CDS.3219.
- H+ + UTP + D-Glucose 1-phosphate <-> Diphosphate + UDPglucose in the cytosol. UTP-glucose-1-phosphate uridylyltransferase, encoded by g.24411.CDS.3328.

Genes: g.24411.CDS.1059, g.24411.CDS.3410, g.24411.CDS.3498, g.24411.CDS.3328, g.24411.CDS.2700, g.24411.CDS.3219

Subsystem: Galactose metabolism